# Nitrotoluene degradation - Pseudomonas sp. ML2-2023-3
KEGG pathway psml00633
Organism: Pseudomonas sp. ML2-2023-3 (Prokaryotes > Bacteria > other Gammaproteobacteria > Pseudomonas)
The steps and any description are KEGG's general ones. This genome's genes are matched to them by orthology.
Only part of this genome's gene assignments is listed here.
Class: Metabolism > Xenobiotics biodegradation and metabolism

Reactions
* Trinitrotoluene => 4-Hydroxylamino-2,6-dinitrotoluene. Trinitrotoluene + 2 NADPH + 2 H+ <=> 4-Hydroxylamino-2,6-dinitrotoluene + 2 NADP+ + H2O (R08014, EC 1.-.-.-). Catalysed by N-ethylmaleimide reductase: V6P94_11965, V6P94_15200.
* Trinitrotoluene => 4-Hydroxylamino-2,6-dinitrotoluene. Trinitrotoluene + 2 NADH + 2 H+ <=> 4-Hydroxylamino-2,6-dinitrotoluene + 2 NAD+ + H2O (R08017, EC 1.-.-.-). Catalysed by N-ethylmaleimide reductase: V6P94_11965, V6P94_15200.
* Trinitrotoluene => 2-Hydroxylamino-4,6-dinitrotoluene. Trinitrotoluene + 2 NADH + 2 H+ <=> 2-Hydroxylamino-4,6-dinitrotoluene + 2 NAD+ + H2O (R08042, EC 1.-.-.-). Catalysed by N-ethylmaleimide reductase: V6P94_11965, V6P94_15200.
